One subsystem of 378_genome (pavan-kumar-s/community_modelling), a genome-scale metabolic model of an organism or community that the file does not name: 4 reactions and 2 genes.

1. myristate-[acyl-carrier-protein] ligase, EC 6.2.1.20
   ATP + ACP + Myristic acid → H+ + AMP + PPi + Myristoyl-ACP  (cytosol)
   Genes: NODE_1_341032_339164 or NODE_2_441663_439879

2. laurate-[acyl-carrier-protein] ligase, EC 6.2.1.20
   ATP + ACP + ddca → H+ + AMP + PPi + Dodecanoyl-ACP  (cytosol)
   Genes: NODE_1_341032_339164 or NODE_2_441663_439879

3. acyl-[acyl-carrier-protein] synthetase  (n-C10:0), EC 6.2.1.20
   ATP + ACP + Decanoate → H+ + AMP + PPi + Decanoyl-ACP  (cytosol)
   Genes: NODE_1_341032_339164 or NODE_2_441663_439879

4. acyl-[acyl-carrier-protein] synthetase  (n-C8:0), EC 6.2.1.20
   ATP + ACP + octanoate → H+ + AMP + PPi + Octanoyl-ACP  (cytosol)
   Genes: NODE_1_341032_339164 or NODE_2_441663_439879

Genes: NODE_1_341032_339164, NODE_2_441663_439879

Subsystem: alkane biosynthesis I